Arginine and proline metabolism in Saccharomyces cerevisiae S288C
Subsystem of The Consensus Genome-Scale Metabolic Model of Yeast (hongzhonglu/digital_cell_course), a genome-scale metabolic model of Saccharomyces cerevisiae S288C. It holds 23 reactions and 17 genes.

reaction | equation | compartment | EC | gene rule | PMID
adenosylmethionine decarboxylase | H+ + S-adenosyl-L-methionine → CO2 + S-adenosylmethioninamine | cytoplasm | 4.1.1.50 | SPE2 [YOL052C] | 3087344
spermidine synthase | putrescine + S-adenosylmethioninamine → 5'-S-methyl-5'-thioadenosine + H+ + spermidine | cytoplasm | 2.5.1.16 | SPE3 [YPR069C] | -
deoxyhypusine synthase, cytosolic/mitochondrial | H2O [cytoplasm] + spermidine [cytoplasm] + ubiquinone-6 [mitochondrion] → 4-aminobutanal [cytoplasm] + trimethylenediamine [cytoplasm] + ubiquinol-6 [mitochondrion] | several | 2.5.1.46 | DYS1 [YHR068W] | -
spermine synthase | S-adenosylmethioninamine + spermidine → 5'-S-methyl-5'-thioadenosine + H+ + spermine | cytoplasm | 2.5.1.22 | SPE4 [YLR146C] | -
poylamine oxidase | H2O + oxygen + spermine → 3-aminopropanal + hydrogen peroxide + spermidine | cytoplasm | 1.5.3.17 | FMS1 [YMR020W] | 12670477
spermidine acetyltransferase | acetyl-CoA + spermidine → CoA + H+ + N(1)-acetylspermidine | cytoplasm | - | - | -
diamine transaminase | acetyl-CoA + spermine → CoA + H+ + N(1)-acetylspermine | cytoplasm | - | PAA1 [YDR071C] | -
amidase | 4-guanidinobutanamide + H2O → 4-guanidinobutanoic acid + ammonium | cytoplasm | 6.3.5.7 | AMD2 [YDR242W] or HER2 [YMR293C] | -
Aminobutyraldehyde dehydrogenase | 4-aminobutanal + H2O + NAD → gamma-aminobutyrate + 2 H+ + NADH | mitochondrion | 1.2.1.5 | ALD4 [YOR374W] | -
L-1-pyrroline-3-hydroxy-5-carboxylate dehydrogenase | 1-pyrroline-3-hydroxy-5-carboxylic acid + 2 H2O + NAD ⇌ erythro-4-hydroxy-L-glutamic acid + H+ + NADH | mitochondrion | 1.2.1.88 | PUT2 [YHR037W] | -
L-4-hydroxyglutamate semialdehyde dehydrogenase | H2O + L-4-hydroxyglutamic semialdehyde + NAD ⇌ erythro-4-hydroxy-L-glutamic acid + 2 H+ + NADH | mitochondrion | 1.2.1.88 | PUT2 [YHR037W] | -
L-erythro-4-hydroxyglutamate:2-oxoglutarate aminotransferase | 2-oxoglutarate + erythro-4-hydroxy-L-glutamic acid → 4-hydroxy-2-oxoglutarate + L-glutamate | mitochondrion | 2.6.1.1 | AAT1 [YKL106W] | -
L-erythro-4-hydroxyglutamate:2-oxoglutarate aminotransferase | 2-oxoglutarate + erythro-4-hydroxy-L-glutamic acid → 4-hydroxy-2-oxoglutarate + L-glutamate | cytoplasm | 2.6.1.1 | AAT2 [YLR027C] | -
glutamate 5-kinase | ATP + L-glutamate → ADP + L-gamma-glutamyl phosphate | cytoplasm | 2.7.2.11 | PRO1 [YDR300C] | -
glutamate-5-semialdehyde dehydrogenase | H+ + L-gamma-glutamyl phosphate + NADPH → L-glutamic 5-semialdehyde + NADP(+) + phosphate | cytoplasm | 1.2.1.41 | PRO2 [YOR323C] | -
L-glutamate 5-semialdehyde dehydratase | L-glutamic 5-semialdehyde ⇌ 1-pyrroline-5-carboxylate + H+ + H2O | cytoplasm | - | - | -
pyrroline-5-carboxylate reductase | 1-pyrroline-5-carboxylate + 2 H+ + NADPH → L-proline + NADP(+) | cytoplasm | 1.5.1.2 | PRO3 [YER023W] | -
L-erythro-4-hydroxyglutamate:2-oxoglutarate aminotransferase | 2-oxoglutarate + erythro-4-hydroxy-L-glutamic acid → 4-hydroxy-2-oxoglutarate + L-glutamate | peroxisome | 2.6.1.1 | AAT2 [YLR027C] | -
ornithine decarboxylase | H+ + ornithine → CO2 + putrescine | cytoplasm | 4.1.1.17 | SPE1 [YKL184W] | -
ornithine transaminase | 2-oxoglutarate + ornithine → L-glutamate + L-glutamic 5-semialdehyde | cytoplasm | 2.6.1.13 | CAR2 [YLR438W] | -
L-1-pyrroline-3-hydroxy-5-carboxylate spontaneous conversion to L-4-hydroxyglutamate semialdehyde | 1-pyrroline-3-hydroxy-5-carboxylic acid + H+ + H2O → L-4-hydroxyglutamic semialdehyde | mitochondrion | - | - | -
R07420 | N-phosphocreatine → phosphate + creatinine | cytoplasm | - | - | -
ATP:L-arginine Nomega-phosphotransferase | ADP + H+ + N(omega)-phospho-L-arginine ⇌ ATP + L-arginine | cytoplasm | 2.7.3.3 | - | -

Genes: SPE2, AMD2, HER2, ALD4, DYS1, PRO1, PRO2, PUT2, AAT2, AAT1, SPE1, CAR2, FMS1, PRO3, SPE3, SPE4, PAA1